Fatty acid degradation in Thermoplasma volcanium (strain ATCC 51530 / DSM 4299 / JCM 9571 / NBRC 15438 / GSS1)
Subsystem of Path2Models BMID000000141411, a genome-scale metabolic model of Thermoplasma volcanium (strain ATCC 51530 / DSM 4299 / JCM 9571 / NBRC 15438 / GSS1). It holds 13 reactions and 13 genes.
The model assigns no subsystems; reactions are grouped by the KEGG pathway of their KEGG reaction, so a group may be only a fragment of its pathway. Arrows are two-way because the pipeline did not curate directions.

reaction | equation | compartment | EC | gene rule | PMID
MNXR54960_i: Butanoyl-CoA:oxygen 2-oxidoreductase | H(+) + crotonoyl-CoA(4-) + FADH2 <-> H(+) + butanoyl-CoA + FAD | intracellular | 1.3.3.6, 1.3.8.1, 1.3.8.7, 1.3.99.-, 1.3.99.2, 1.3.99.3 | TVG_RS06285 or TVG_RS06975 | -
MNXR343_i: butanoyl-CoA:acetyl-CoA C-butanoyltransferase | CoA + 3-oxohexanoyl-CoA <-> acetyl-CoA(4-) + butanoyl-CoA | intracellular | 2.3.1.155, 2.3.1.16, 2.3.1.9 | TVG_RS00355 or TVG_RS00695 or TVG_RS03410 or TVG_RS06745 or TVG_RS06970 | -
MNXR341_i: Acetyl-CoA:acetyl-CoA C-acetyltransferase | CoA + acetoacetyl-CoA(4-) <-> 2 acetyl-CoA(4-) | intracellular | 2.3.1.16, 2.3.1.9 | TVG_RS00355 or TVG_RS00695 or TVG_RS03410 or TVG_RS06745 or TVG_RS06970 | -
MNXR54961_i: Hexanoyl-CoA:(acceptor) 2,3-oxidoreductase | H(+) + FADH2 + trans-hex-2-enoyl-CoA <-> H(+) + hexanoyl-CoA + FAD | intracellular | 1.3.3.6, 1.3.8.1, 1.3.8.7, 1.3.8.8, 1.3.99.-, 1.3.99.13, 1.3.99.2, 1.3.99.3 | TVG_RS06285 or TVG_RS06975 | -
MNXR54962_i: Octanoyl-CoA:oxygen 2-oxidoreductase | H(+) + octanoyl-CoA(4-) + FAD <-> H(+) + FADH2 + trans-oct-2-enoyl-CoA | intracellular | 1.3.3.6, 1.3.8.7, 1.3.8.8, 1.3.99.-, 1.3.99.13, 1.3.99.3 | TVG_RS06285 or TVG_RS06975 | -
MNXR54963_i: Decanoyl-CoA:(acceptor) 2,3-oxidoreductase | H(+) + FADH2 + trans-dec-2-enoyl-CoA <-> H(+) + decanoyl-CoA + FAD | intracellular | 1.3.3.6, 1.3.8.7, 1.3.8.8, 1.3.99.-, 1.3.99.13, 1.3.99.3 | TVG_RS06285 or TVG_RS06975 | -
MNXR54964_i: Lauroyl-CoA:(acceptor) 2,3-oxidoreductase | H(+) + lauroyl-CoA(4-) + FAD <-> H(+) + FADH2 + trans-dodec-2-enoyl-CoA(4-) | intracellular | 1.3.3.6, 1.3.8.7, 1.3.8.8, 1.3.99.-, 1.3.99.13, 1.3.99.3 | TVG_RS06285 or TVG_RS06975 | -
MNXR54965_i: Tetradecanoyl-CoA:(acceptor) 2,3-oxidoreductase | H(+) + myristoyl-CoA(4-) + FAD <-> H(+) + FADH2 + trans-tetradec-2-enoyl-CoA | intracellular | 1.3.3.6, 1.3.8.7, 1.3.8.8, 1.3.8.9, 1.3.99.-, 1.3.99.13, 1.3.99.3 | TVG_RS06285 or TVG_RS06975 | -
MNXR54966_i: Palmitoyl-CoA:oxygen 2-oxidoreductase | H(+) + palmitoyl-CoA + FAD <-> H(+) + FADH2 + (E)-hexadec-2-enoyl-CoA | intracellular | 1.3.3.6, 1.3.8.7, 1.3.8.8, 1.3.8.9, 1.3.99.-, 1.3.99.13, 1.3.99.3 | TVG_RS06285 or TVG_RS06975 | -
MNXR1863_i: (S)-3-Hydroxybutanoyl-CoA hydro-lyase | H2O + crotonoyl-CoA(4-) <-> (S)-3-hydroxybutanoyl-CoA(4-) | intracellular | 4.2.1.-, 4.2.1.116, 4.2.1.17, 4.2.1.55 | TVG_RS07000 | -
MNXR2899_i: (S)-3-Hydroxybutanoyl-CoA:NAD+ oxidoreductase | H(+) + NADH(2-) + acetoacetyl-CoA(4-) <-> (S)-3-hydroxybutanoyl-CoA(4-) + NAD(+) | intracellular | 1.1.1.157, 1.1.1.211, 1.1.1.35 | TVG_RS04460 or TVG_RS05855 or TVG_RS07000 | -
MNXR5765_i: primary_alcohol:NAD+ oxidoreductase | H(+) + NADH(2-) + aldehyde <-> NAD(+) + a primary alcohol | intracellular | 1.1.1.1, 1.1.1.71 | TVG_RS02065 or TVG_RS06865 | -
MNXR5569_i: Aldehyde:NAD+ oxidoreductase | H2O + aldehyde + NAD(+) <-> 2 H(+) + NADH(2-) + fatty acid anion | intracellular | 1.2.1.3, 1.2.1.5 | amaB | -